B_crossotus (behzadk/ParaGEM): Purine and Pyrimidine Biosynthesis
Organism: an organism or community that the file does not name
20 reactions and 22 genes.
The model file names no subsystems; reactions are grouped by the subsystem or pathway that their identifiers have in BiGG, VMH, KEGG or MetaCyc, so a group may be only a fragment of its pathway.

reaction | equation | compartment | EC | gene rule | PMID
Adenylosuccinate synthase | L-Aspartate + GTP + IMP => N6-(1,2-Dicarboxyethyl)-AMP + GDP + 2 H+ + Phosphate | cytosol | 6.3.4.4 | EFF68747_1 | -
Adenylsuccinate lyase | N6-(1,2-Dicarboxyethyl)-AMP <=> AMP + Fumarate | cytosol | 4.3.2.2 | EFF68748_1 | -
Adenylosuccinate lyase | (S)-2-[5-Amino-1-(5-phospho-D-ribosyl)imidazole-4-carboxamido]succinate <=> 5-Amino-1-(5-Phospho-D-ribosyl)imidazole-4-carboxamide + Fumarate | cytosol | 4.3.2.2 | EFF68748_1 | -
Phosphoribosylaminoimidazolecarboxamide formyltransferase | 10-Formyltetrahydrofolate + 5-Amino-1-(5-Phospho-D-ribosyl)imidazole-4-carboxamide <=> 5-Formamido-1-(5-phospho-D-ribosyl)imidazole-4-carboxamide + 5,6,7,8-Tetrahydrofolate | cytosol | 2.1.2.3 | EFF68055_1 | -
IMP cyclohydrolase | H2O + IMP <=> 5-Formamido-1-(5-phospho-D-ribosyl)imidazole-4-carboxamide | cytosol | 3.5.4.10 | EFF68055_1 | -
Phosphoribosylglycinamide formyltransferase | 10-Formyltetrahydrofolate + N1-(5-Phospho-D-ribosyl)glycinamide <=> N2-Formyl-N1-(5-phospho-D-ribosyl)glycinamide + H+ + 5,6,7,8-Tetrahydrofolate | cytosol | 2.1.2.2 | EFF68850_1 | -
Phosphoribosylformylglycinamidine synthase | ATP + N2-Formyl-N1-(5-phospho-D-ribosyl)glycinamide + L-Glutamine + H2O => ADP + 2-(Formamido)-N1-(5-phospho-D-ribosyl)acetamidine + L-Glutamate + H+ + Phosphate | cytosol | 6.3.5.3 | EFF68425_1 or EFF68950_1 | -
Phosphoribosylaminoimidazole synthase | ATP + 2-(Formamido)-N1-(5-phospho-D-ribosyl)acetamidine => ADP + 5-amino-1-(5-phospho-D-ribosyl)imidazole + 2 H+ + Phosphate | cytosol | 6.3.3.1 | EFF68851_1 | -
Aspartate carbamoyltransferase | L-Aspartate + Carbamoyl phosphate => N-Carbamoyl-L-aspartate + H+ + Phosphate | cytosol | 2.1.3.2 | EFF68271_1 and EFF68272_1 | -
Dihydroorotase | (S)-Dihydroorotate + H2O <=> N-Carbamoyl-L-aspartate + H+ | cytosol | 3.5.2.3 | EFF68715_1 | -
CTP synthase (glutamine) | ATP + L-Glutamine + H2O + UTP => ADP + CTP + L-Glutamate + 2 H+ + Phosphate | cytosol | 6.3.4.2 | EFF67442_1 | -
Dihydoorotic acid dehydrogenase  irreversible | (S)-Dihydroorotate + O2 => Hydrogen peroxide + Orotate | cytosol | 1.3.99.11 | EFF68712_1 and EFF68713_1 | -
Orotate phosphoribosyltransferase | Orotidine 5'-phosphate + Diphosphate <=> Orotate + 5-Phospho-alpha-D-ribose 1-diphosphate | cytosol | 2.4.2.10 | EFF68854_1 | -
Glutamine phosphoribosyldiphosphate amidotransferase | L-Glutamine + H2O + 5-Phospho-alpha-D-ribose 1-diphosphate => L-Glutamate + Diphosphate + 5-Phospho-beta-D-ribosylamine | cytosol | 2.4.2.14 | EFF67923_1 or EFF68749_1 | -
Phosphoribosylglycinamide synthase | ATP + Glycine + 5-Phospho-beta-D-ribosylamine <=> ADP + N1-(5-Phospho-D-ribosyl)glycinamide + H+ + Phosphate | cytosol | 6.3.4.13 | EFF68849_1 | -
IMP dehydrogenase | H2O + IMP + Nicotinamide adenine dinucleotide => H+ + Nicotinamide adenine dinucleotide - reduced + Xanthosine 5'-phosphate | cytosol | 1.1.1.205 | EFF67896_1 | -
GMP synthase | ATP + L-Glutamine + H2O + Xanthosine 5'-phosphate => AMP + L-Glutamate + GMP + 2 H+ + Diphosphate | cytosol | 6.3.5.2 | EFF67542_1 | -
Guanylate kinase  GMPdATP | DATP + GMP <=> DADP + GDP | cytosol | 2.7.4.8 | EFF69606_1 | -
Orotidine-5'-phosphate decarboxylase | H+ + Orotidine 5'-phosphate => CO2 + UMP | cytosol | 4.1.1.23 | EFF68714_1 | -
Phosphoribosylaminoimidazolesuccinocarboxamide synthase | 5-amino-1-(5-phospho-D-ribosyl)imidazole-4-carboxylate + L-Aspartate + ATP => (S)-2-[5-Amino-1-(5-phospho-D-ribosyl)imidazole-4-carboxamido]succinate + ADP + H+ + Phosphate | cytosol | 6.3.2.6 | EFF68750_1 | -

Genes: EFF68748_1, EFF68747_1, EFF68055_1, EFF68271_1, EFF68272_1, EFF67442_1, EFF68712_1, EFF68713_1, EFF68715_1, EFF68850_1, EFF69606_1, EFF67923_1, EFF68749_1, EFF67542_1, EFF67896_1, EFF68714_1, EFF68854_1, EFF68849_1, EFF68851_1, EFF68750_1, EFF68425_1, EFF68950_1